# Biosynthesis of secondary metabolites - Klebsiella pneumoniae subsp. pneumoniae KPNIH10 (part 3 of 3)
KEGG pathway kpc01110
Organism: Klebsiella pneumoniae subsp. pneumoniae KPNIH10 (Prokaryotes > Bacteria > Enterobacteria > Klebsiella)
Genes are placed on KEGG's reference pathway by orthology. The organism may not use every step.

Further reactions:
* sn-Glycerol 3-phosphate <=> Glycerone phosphate. sn-Glycerol 3-phosphate + NADP+ <=> Glycerone phosphate + NADPH + H+ (R00844, EC 1.1.1.94). Catalysed by glycerol-3-phosphate dehydrogenase (NAD(P)+): KPNIH10_25445.
* sn-Glycerol 3-phosphate <=> Glycerone phosphate. sn-Glycerol 3-phosphate + FAD <=> Glycerone phosphate + FADH2 (R00848, EC 1.1.5.3). Catalysed by glycerol-3-phosphate dehydrogenase: KPNIH10_18125, glpD (KPNIH10_24615); glycerol-3-phosphate dehydrogenase subunit B: KPNIH10_18130; glycerol-3-phosphate dehydrogenase subunit C: glpC (KPNIH10_18135).
* sn-Glycerol 3-phosphate <=> 1-Acyl-sn-glycerol 3-phosphate. sn-Glycerol 3-phosphate + Acyl-CoA <=> 1-Acyl-sn-glycerol 3-phosphate + CoA (R00851, EC 2.3.1.15). Catalysed by glycerol-3-phosphate O-acyltransferase: KPNIH10_01430.
* sn-Glycerol 3-phosphate <=> 1-Acyl-sn-glycerol 3-phosphate. Acyl phosphate + sn-Glycerol 3-phosphate <=> 1-Acyl-sn-glycerol 3-phosphate + Orthophosphate (R12241, EC 2.3.1.275). Catalysed by acyl phosphate:glycerol-3-phosphate acyltransferase: KPNIH10_22870.
* D-Ribulose 5-phosphate <=> D-Xylulose 5-phosphate (R01529, EC 5.1.3.1). Catalysed by ribulose-phosphate 3-epimerase: KPNIH10_24435.
* 2-Polyprenyl-6-methoxyphenol <=> 2-Polyprenyl-6-methoxy-1,4-benzoquinone. 2-Polyprenyl-6-methoxyphenol + Oxygen <=> 2-Polyprenyl-6-methoxy-1,4-benzoquinone + H2O (R08773, EC 1.14.13.-). Catalysed by 2-octaprenyl-6-methoxyphenol hydroxylase: KPNIH10_21960.
* 2-Polyprenyl-6-methoxy-1,4-benzoquinone <=> 2-Polyprenyl-3-methyl-6-methoxy-1,4-benzoquinone. 2-Polyprenyl-6-methoxy-1,4-benzoquinone + S-Adenosyl-L-methionine <=> 2-Polyprenyl-3-methyl-6-methoxy-1,4-benzoquinone + S-Adenosyl-L-homocysteine (R08774). Catalysed by demethylmenaquinone methyltransferase / 2-methoxy-6-polyprenyl-1,4-benzoquinol methylase: ubiE.
* 2-Polyprenyl-3-methyl-6-methoxy-1,4-benzoquinone <=> 2-Polyprenyl-3-methyl-5-hydroxy-6-methoxy-1,4-benzoquinone. 2-Polyprenyl-3-methyl-6-methoxy-1,4-benzoquinone + Reduced acceptor + Oxygen <=> 2-Polyprenyl-3-methyl-5-hydroxy-6-methoxy-1,4-benzoquinone + Acceptor + H2O (R08775, EC 1.14.13.-). Catalysed by 3-demethoxyubiquinol 3-hydroxylase: ubiF.
* D-Fructose 6-phosphate <=> D-Fructose 1,6-bisphosphate. ATP + D-Fructose 6-phosphate <=> ADP + D-Fructose 1,6-bisphosphate (R00756, EC 2.7.1.11). Catalysed by 6-phosphofructokinase 1: KPNIH10_00235, KPNIH10_00390; 6-phosphofructokinase 2: KPNIH10_15650.
* D-Fructose 1,6-bisphosphate <=> Glycerone phosphate + D-Glyceraldehyde 3-phosphate (R01068, EC 4.1.2.13). Catalysed by fructose-bisphosphate aldolase, class II: KPNIH10_00250, KPNIH10_05455, KPNIH10_22015; fructose-bisphosphate aldolase, class I: KPNIH10_17630.
* D-Glyceraldehyde 3-phosphate <=> Glycerone phosphate (R01015, EC 5.3.1.1). Catalysed by triosephosphate isomerase (TIM): KPNIH10_25710.
* D-Glyceraldehyde 3-phosphate <=> 3-Phospho-D-glyceroyl phosphate. D-Glyceraldehyde 3-phosphate + Orthophosphate + NAD+ <=> 3-Phospho-D-glyceroyl phosphate + NADH + H+ (R01061, EC 1.2.1.12). Catalysed by glyceraldehyde 3-phosphate dehydrogenase (phosphorylating): KPNIH10_10335, KPNIH10_12035, KPNIH10_13185.
* D-Glyceraldehyde 3-phosphate + D-Fructose 6-phosphate <=> D-Erythrose 4-phosphate + D-Xylulose 5-phosphate. D-Fructose 6-phosphate + D-Glyceraldehyde 3-phosphate <=> D-Erythrose 4-phosphate + D-Xylulose 5-phosphate (R01067, EC 2.2.1.1). Catalysed by transketolase: KPNIH10_07155, KPNIH10_07160, KPNIH10_08305, KPNIH10_08310, KPNIH10_18885, KPNIH10_22030.
* D-Glyceraldehyde 3-phosphate + Sedoheptulose 7-phosphate <=> D-Xylulose 5-phosphate + D-Ribose 5-phosphate. Sedoheptulose 7-phosphate + D-Glyceraldehyde 3-phosphate <=> D-Ribose 5-phosphate + D-Xylulose 5-phosphate (R01641, EC 2.2.1.1). Catalysed by transketolase: KPNIH10_07155, KPNIH10_07160, KPNIH10_08305, KPNIH10_08310, KPNIH10_18885, KPNIH10_22030.
* D-Ribose 5-phosphate <=> 5-Phospho-alpha-D-ribose 1-diphosphate. ATP + D-Ribose 5-phosphate <=> AMP + 5-Phospho-alpha-D-ribose 1-diphosphate (R01049, EC 2.7.6.1). Catalysed by ribose-phosphate pyrophosphokinase: KPNIH10_15925.
* D-Ribose 5-phosphate <=> D-Ribulose 5-phosphate (R01056, EC 5.3.1.6). Catalysed by ribose 5-phosphate isomerase A: KPNIH10_21990.
* D-Glyceraldehyde 3-phosphate + Sedoheptulose 7-phosphate <=> D-Erythrose 4-phosphate + D-Fructose 6-phosphate. Sedoheptulose 7-phosphate + D-Glyceraldehyde 3-phosphate <=> D-Erythrose 4-phosphate + D-Fructose 6-phosphate (R08575, EC 2.2.1.2). Catalysed by transaldolase: KPNIH10_03655, KPNIH10_18880.
* D-Fructose 6-phosphate <=> D-Fructose 1,6-bisphosphate. D-Fructose 1,6-bisphosphate + H2O <=> D-Fructose 6-phosphate + Orthophosphate (R00762, EC 3.1.3.11). Catalysed by fructose-1,6-bisphosphatase II: KPNIH10_25690; fructose-1,6-bisphosphatase I: KPNIH10_02425.
* L-2-Aminoadipate <=> 2-Oxoadipate. L-2-Aminoadipate + 2-Oxoglutarate <=> 2-Oxoadipate + L-Glutamate (R01939, EC 2.6.1.39). Catalysed by 2-aminoadipate transaminase: KPNIH10_22630.
* 2-Oxoadipate <=> Glutaryl-CoA. 2-Oxoadipate + CoA + NAD+ <=> Glutaryl-CoA + CO2 + NADH + H+ (R01933, EC 1.2.1.-). Catalysed by dihydrolipoyl dehydrogenase: KPNIH10_04225, KPNIH10_05000; 2-oxoglutarate dehydrogenase E2 component (dihydrolipoamide succinyltransferase): KPNIH10_07855.
* Indole <=> L-Tryptophan. L-Serine + Indole <=> L-Tryptophan + H2O (R00674, EC 4.2.1.20). Catalysed by tryptophan synthase alpha chain: KPNIH10_10695; tryptophan synthase beta chain: KPNIH10_10700.
* S-Adenosyl-L-methionine <=> S-Adenosylmethioninamine. S-Adenosyl-L-methionine + H+ <=> S-Adenosylmethioninamine + CO2 (R00178, EC 4.1.1.50). Catalysed by S-adenosylmethionine decarboxylase: KPNIH10_04255.
* Shikimate <=> 3-Dehydroshikimate. Shikimate + PQQ <=> 3-Dehydroshikimate + PQQH2 (R02415, EC 1.1.5.8). Catalysed by quinate dehydrogenase (quinone): KPNIH10_14470.
* L-Arginine <=> Agmatine. L-Arginine <=> Agmatine + CO2 (R00566, EC 4.1.1.19). Catalysed by arginine decarboxylase: KPNIH10_22125.
* Agmatine <=> Putrescine. Agmatine + H2O <=> Putrescine + Urea (R01157, EC 3.5.3.11). Catalysed by agmatinase: KPNIH10_22120.
* Prephenate <=> 3-(4-Hydroxyphenyl)pyruvate. Prephenate + NAD+ <=> 3-(4-Hydroxyphenyl)pyruvate + CO2 + NADH + H+ (R01728, EC 1.3.1.12). Catalysed by chorismate mutase / prephenate dehydrogenase: tyrA.
* Isocitrate <=> Oxalosuccinate. Isocitrate + NADP+ <=> Oxalosuccinate + NADPH + H+ (R01899, EC 1.1.1.42). Catalysed by isocitrate dehydrogenase: KPNIH10_10065.
* Oxalosuccinate <=> 2-Oxoglutarate. Oxalosuccinate <=> 2-Oxoglutarate + CO2 (R00268, EC 1.1.1.42). Catalysed by isocitrate dehydrogenase: KPNIH10_10065.
* (S)-Malate <=> Oxaloacetate. (S)-Malate + Quinone <=> Oxaloacetate + Hydroquinone (R00361, EC 1.1.5.4). Catalysed by malate dehydrogenase (quinone): KPNIH10_12295, KPNIH10_18035.
* (S)-Malate <=> Fumarate. (S)-Malate <=> Fumarate + H2O (R01082, EC 4.2.1.2). Catalysed by fumarate hydratase D: KPNIH10_15375; fumarate hydratase, class I: KPNIH10_12105, KPNIH10_12255; fumarate hydratase, class II: fumC (KPNIH10_12110).
* D-Glucose 1-phosphate <=> alpha-D-Glucose 6-phosphate (R00959, EC 5.4.2.2). Catalysed by phosphoglucomutase: KPNIH10_07730.
* alpha-D-Glucose 6-phosphate <=> beta-D-Glucose 6-phosphate (R02739, EC 5.1.3.15, 5.3.1.9). Catalysed by glucose-6-phosphate 1-epimerase: KPNIH10_10330; glucose-6-phosphate isomerase: pgi (KPNIH10_01345).
* beta-D-Glucose 6-phosphate <=> D-Glucono-1,5-lactone 6-phosphate. beta-D-Glucose 6-phosphate + NADP+ <=> D-Glucono-1,5-lactone 6-phosphate + NADPH + H+ (R02736, EC 1.1.1.363, 1.1.1.49). Catalysed by glucose-6-phosphate 1-dehydrogenase: KPNIH10_16605.
* D-Glucono-1,5-lactone 6-phosphate <=> 6-Phospho-D-gluconate. D-Glucono-1,5-lactone 6-phosphate + H2O <=> 6-Phospho-D-gluconate (R02035, EC 3.1.1.31). Catalysed by 6-phosphogluconolactonase: KPNIH10_02500, KPNIH10_08055.
* 6-Phospho-D-gluconate <=> D-Ribulose 5-phosphate. 6-Phospho-D-gluconate + NADP+ <=> D-Ribulose 5-phosphate + CO2 + NADPH + H+ (R01528, EC 1.1.1.44). Catalysed by 6-phosphogluconate dehydrogenase: KPNIH10_17415.
* 6-Phospho-D-gluconate <=> D-Ribulose 5-phosphate. 6-Phospho-D-gluconate + NAD+ <=> D-Ribulose 5-phosphate + CO2 + NADH + H+ (R10221, EC 1.1.1.343). Catalysed by 6-phosphogluconate dehydrogenase: KPNIH10_17415.
* beta-D-Glucose 6-phosphate <=> D-Glucono-1,5-lactone 6-phosphate. beta-D-Glucose 6-phosphate + NAD+ <=> D-Glucono-1,5-lactone 6-phosphate + NADH + H+ (R10907, EC 1.1.1.363). Catalysed by glucose-6-phosphate 1-dehydrogenase: KPNIH10_16605.
* alpha-D-Glucose 6-phosphate <=> beta-D-Fructose 6-phosphate (R02740, EC 5.3.1.9). Catalysed by glucose-6-phosphate isomerase: pgi.
* alpha-D-Glucose 6-phosphate <=> D-Fructose 6-phosphate (R13199, EC 5.3.1.9). Catalysed by glucose-6-phosphate isomerase: pgi.
* D-Glucose 1-phosphate <=> D-Glucose 6-phosphate (R08639, EC 5.4.2.2). Catalysed by phosphoglucomutase: KPNIH10_07730.
* D-Glucose 6-phosphate <=> D-Glucose. ATP + D-Glucose <=> ADP + D-Glucose 6-phosphate (R00299, EC 2.7.1.2). Catalysed by glucokinase: glk (KPNIH10_18575).
* D-Gluconic acid <=> 6-Phospho-D-gluconate. ATP + D-Gluconic acid <=> ADP + 6-Phospho-D-gluconate (R01737, EC 2.7.1.12). Catalysed by gluconokinase: gntK (KPNIH10_24665).
* D-Glucose <=> D-Glucono-1,5-lactone. D-Glucose + Ubiquinone <=> D-Glucono-1,5-lactone + Ubiquinol (R06620, EC 1.1.5.2). Catalysed by quinoprotein glucose dehydrogenase: KPNIH10_04300.
* D-Glucose 6-phosphate <=> D-Fructose 6-phosphate (R00771, EC 5.3.1.9). Catalysed by glucose-6-phosphate isomerase: pgi.
* 1D-myo-Inositol 3-phosphate <=> myo-Inositol. 1D-myo-Inositol 3-phosphate + H2O <=> myo-Inositol + Orthophosphate (R01187, EC 3.1.3.25). Catalysed by myo-inositol-1(or 4)-monophosphatase: KPNIH10_01555, KPNIH10_07315, KPNIH10_19485.
* myo-Inositol <=> 2,4,6/3,5-Pentahydroxycyclohexanone. myo-Inositol + NAD+ <=> 2,4,6/3,5-Pentahydroxycyclohexanone + NADH + H+ (R01183, EC 1.1.1.18). Catalysed by myo-inositol 2-dehydrogenase / D-chiro-inositol 1-dehydrogenase: KPNIH10_02715, KPNIH10_06615.
* Starch <=> D-Glucose 1-phosphate. Starch + Orthophosphate <=> Amylose + D-Glucose 1-phosphate (R02111, EC 2.4.1.1). Catalysed by glycogen phosphorylase: KPNIH10_24590, KPNIH10_24630; 4-alpha-glucanotransferase: malQ (KPNIH10_24585); pullulanase: KPNIH10_04450.
* Starch <=> Maltose + Dextrin. Starch <=> Dextrin + Maltose (R02112, EC 3.2.1.1). Catalysed by alpha-amylase: KPNIH10_16865, malS (KPNIH10_25350); maltose alpha-D-glucosyltransferase / alpha-amylase: KPNIH10_13885.
* Maltodextrin <=> Maltose. Maltodextrin + H2O <=> Maltose (R11262, EC 3.2.1.1). Catalysed by alpha-amylase: KPNIH10_16865, malS; maltose alpha-D-glucosyltransferase / alpha-amylase: KPNIH10_13885.
* alpha,alpha-Trehalose <=> D-Glucose. alpha,alpha-Trehalose + H2O <=> 2 D-Glucose (R00010, EC 3.2.1.28). Catalysed by alpha,alpha-trehalase: treA (KPNIH10_16275), treF (KPNIH10_25005).
* L-Homoserine <=> O-Succinyl-L-homoserine. Succinyl-CoA + L-Homoserine <=> CoA + O-Succinyl-L-homoserine (R01777, EC 2.3.1.46). Catalysed by homoserine O-succinyltransferase/O-acetyltransferase: KPNIH10_01250.
* O-Succinyl-L-homoserine <=> Succinate + L-Cystathionine. O-Succinyl-L-homoserine + L-Cysteine <=> L-Cystathionine + Succinate (R03260, EC 2.5.1.48). Catalysed by cystathionine gamma-synthase: KPNIH10_00440.
* Succinate <=> Fumarate. Succinate + NAD+ <=> Fumarate + NADH + H+ (R00402, EC 1.3.1.6). Catalysed by fumarate reductase (NADH): KPNIH10_12265.
* Succinate <=> Succinyl-CoA. ATP + Succinate + CoA <=> ADP + Orthophosphate + Succinyl-CoA (R00405, EC 6.2.1.5). Catalysed by succinyl-CoA synthetase alpha subunit: KPNIH10_07865; succinyl-CoA synthetase beta subunit: sucC (KPNIH10_07860).
* Succinate <=> Fumarate. Quinone + Succinate <=> Hydroquinone + Fumarate (R02164, EC 1.3.5.1). Catalysed by succinate dehydrogenase flavoprotein subunit: sdhA (KPNIH10_07840); succinate dehydrogenase iron-sulfur subunit: sdhB (KPNIH10_07845); succinate dehydrogenase cytochrome b subunit: sdhC (KPNIH10_07830); succinate dehydrogenase membrane anchor subunit: sdhD (KPNIH10_07835); succinate dehydrogenase flavoprotein subunit: KPNIH10_02070; succinate dehydrogenase iron-sulfur subunit: KPNIH10_02065; succinate dehydrogenase subunit C: KPNIH10_02060; succinate dehydrogenase subunit D: KPNIH10_02055.
* L-Threonine <=> Glycine. L-Threonine <=> Glycine + Acetaldehyde (R00751, EC 4.1.2.48). Catalysed by threonine aldolase: KPNIH10_08950.
* L-Threonine <=> 2-Oxobutanoate. L-Threonine <=> 2-Oxobutanoate + Ammonia (R00996, EC 4.3.1.19). Catalysed by threonine dehydratase: KPNIH10_00635, KPNIH10_16225.
* Fe-coproporphyrin III <=> Coproporphyrin III. Fe-coproporphyrin III + 2 H+ <=> Coproporphyrin III + Fe2+ (R11329, EC 4.99.1.9). Catalysed by protoporphyrin/coproporphyrin ferrochelatase: KPNIH10_06010.
* Aminofructose 6-phosphate <=> Iminoerythrose 4-phosphate. Aminofructose 6-phosphate + D-Ribose 5-phosphate <=> Iminoerythrose 4-phosphate + Sedoheptulose 7-phosphate (R06590, EC 2.2.1.1). Catalysed by transketolase: KPNIH10_07155, KPNIH10_07160, KPNIH10_08305, KPNIH10_08310, KPNIH10_18885, KPNIH10_22030.
* Cadaverine <=> 5-Aminopentanal. Cadaverine + H2O + Oxygen <=> 5-Aminopentanal + Ammonia + Hydrogen peroxide (R06740, EC 1.4.3.21). Catalysed by primary-amine oxidase: tynA.
* AMP <=> ADP. ATP + AMP <=> 2 ADP (R00127, EC 2.7.4.3). Catalysed by adenylate kinase: adk (KPNIH10_06005).
* IMP <=> 1-(5'-Phosphoribosyl)-5-formamido-4-imidazolecarboxamide. IMP + H2O <=> 1-(5'-Phosphoribosyl)-5-formamido-4-imidazolecarboxamide (R01127, EC 3.5.4.10). Catalysed by phosphoribosylaminoimidazolecarboxamide formyltransferase / IMP cyclohydrolase: purH (KPNIH10_01220).
* IMP <=> Xanthosine 5'-phosphate. IMP + NAD+ + H2O <=> Xanthosine 5'-phosphate + NADH + H+ (R01130, EC 1.1.1.205). Catalysed by IMP dehydrogenase: KPNIH10_19350.
* Xanthosine 5'-phosphate <=> Xanthine. Xanthosine 5'-phosphate + Diphosphate <=> Xanthine + 5-Phospho-alpha-D-ribose 1-diphosphate (R02142, EC 2.4.2.22, 2.4.2.8). Catalysed by hypoxanthine phosphoribosyltransferase: KPNIH10_04305; xanthine phosphoribosyltransferase: KPNIH10_04905.
* Xanthosine 5'-phosphate <=> Xanthosine. Xanthosine 5'-phosphate + H2O <=> Xanthosine + Orthophosphate (R02719, EC 3.1.3.5). Catalysed by 5'-nucleotidase: KPNIH10_07660; 5'/3'-nucleotidase: surE (KPNIH10_20825); 5'-nucleotidase / UDP-sugar diphosphatase: ushA (KPNIH10_06035).
* Xanthosine <=> Xanthine. Xanthosine + Orthophosphate <=> Xanthine + alpha-D-Ribose 1-phosphate (R02297, EC 2.4.2.1). Catalysed by purine-nucleoside phosphorylase: deoD (KPNIH10_03535); purine/pyrimidine-nucleoside phosphorylase: KPNIH10_05380.
* L-Asparagine <=> L-Aspartate. ATP + L-Aspartate + Ammonia <=> AMP + Diphosphate + L-Asparagine (R00483, EC 6.3.1.1). Catalysed by aspartate--ammonia ligase: KPNIH10_00015.
* L-Asparagine <=> L-Aspartate. L-Asparagine + H2O <=> L-Aspartate + Ammonia (R00485, EC 3.5.1.1). Catalysed by L-asparaginase: KPNIH10_10175, ansA (KPNIH10_10405); L-asparaginase / beta-aspartyl-peptidase: KPNIH10_08495.
* Sulfate <=> Adenylyl sulfate. ATP + Sulfate <=> Diphosphate + Adenylyl sulfate (R00529, EC 2.7.7.4). Catalysed by sulfate adenylyltransferase subunit 1: cysN (KPNIH10_20860); sulfate adenylyltransferase subunit 2: KPNIH10_20865.
* L-Asparagine <=> L-Aspartate. ATP + L-Aspartate + L-Glutamine + H2O <=> AMP + Diphosphate + L-Asparagine + L-Glutamate (R00578, EC 6.3.5.4). Catalysed by asparagine synthase (glutamine-hydrolysing): asnB (KPNIH10_07655).
* N-Acetylornithine <=> L-Ornithine. N-Acetylornithine + H2O <=> Acetate + L-Ornithine (R00669, EC 3.5.1.16). Catalysed by acetylornithine deacetylase: KPNIH10_00505.
* (S)-Lactate <=> Pyruvate. (S)-Lactate + NAD+ <=> Pyruvate + NADH + H+ (R00703, EC 1.1.1.27). Catalysed by L-lactate dehydrogenase: ldh (KPNIH10_12760).
* Ethanol <=> Acetaldehyde. Ethanol + NADP+ <=> Acetaldehyde + NADPH + H+ (R00746, EC 1.1.1.2). Catalysed by alcohol/geraniol dehydrogenase (NADP+): KPNIH10_02755; alcohol dehydrogenase (NADP+): KPNIH10_25810.
* Ethanol <=> Acetaldehyde. Ethanol + NAD+ <=> Acetaldehyde + NADH + H+ (R00754, EC 1.1.1.1). Catalysed by alcohol dehydrogenase: KPNIH10_00305; S-(hydroxymethyl)glutathione dehydrogenase / alcohol dehydrogenase: KPNIH10_14475; alcohol dehydrogenase: KPNIH10_18825; acetaldehyde dehydrogenase / alcohol dehydrogenase: KPNIH10_15730; alcohol dehydrogenase, propanol-preferring: adhP (KPNIH10_13960).
* 5-Phosphoribosylamine <=> 5-Phospho-alpha-D-ribose 1-diphosphate. 5-Phosphoribosylamine + Diphosphate + L-Glutamate <=> L-Glutamine + 5-Phospho-alpha-D-ribose 1-diphosphate + H2O (R01072, EC 2.4.2.14). Catalysed by amidophosphoribosyltransferase: KPNIH10_18395.
* L-Leucine <=> 4-Methyl-2-oxopentanoate. L-Leucine + 2-Oxoglutarate <=> 4-Methyl-2-oxopentanoate + L-Glutamate (R01090, EC 2.6.1.42). Catalysed by branched-chain amino acid aminotransferase: KPNIH10_00625.
* Phenyllactate <=> Phenylpyruvate. Phenyllactate + NAD+ <=> Phenylpyruvate + NADH + H+ (R01370, EC 1.1.1.237). Catalysed by hydroxycarboxylate dehydrogenase B: KPNIH10_15160.
* Phenyllactate <=> Phenylpyruvate. Phenyllactate + NADP+ <=> Phenylpyruvate + NADPH + H+ (R01371, EC 1.1.1.237). Catalysed by hydroxycarboxylate dehydrogenase B: KPNIH10_15160.
* alpha-D-Glucose <=> beta-D-Glucose (R01602, EC 5.1.3.3). Catalysed by aldose 1-epimerase: galM (KPNIH10_07995).
* beta-D-Glucose <=> beta-D-Glucose 6-phosphate. ATP + beta-D-Glucose <=> ADP + beta-D-Glucose 6-phosphate (R01600, EC 2.7.1.2). Catalysed by glucokinase: glk.
* Apo-[acyl-carrier protein] <=> Acyl-carrier protein. CoA + Apo-[acyl-carrier protein] <=> Adenosine 3',5'-bisphosphate + Acyl-carrier protein (R01625, EC 2.7.8.7). Catalysed by holo-[acyl-carrier protein] synthase: acpS (KPNIH10_19605); enterobactin synthetase component D / holo-[acyl-carrier protein] synthase: KPNIH10_07165.
* alpha-D-Glucose <=> alpha-D-Glucose 6-phosphate. ATP + alpha-D-Glucose <=> ADP + alpha-D-Glucose 6-phosphate (R01786, EC 2.7.1.2). Catalysed by glucokinase: glk.
* (S)-3-Hydroxybutanoyl-CoA <=> Acetoacetyl-CoA. (S)-3-Hydroxybutanoyl-CoA + NAD+ <=> Acetoacetyl-CoA + NADH + H+ (R01975, EC 1.1.1.35). Catalysed by 3-hydroxyacyl-CoA dehydrogenase / enoyl-CoA hydratase / 3-hydroxybutyryl-CoA epimerase: fadJ (KPNIH10_18500); 3-hydroxyacyl-CoA dehydrogenase / enoyl-CoA hydratase / 3-hydroxybutyryl-CoA epimerase / enoyl-CoA isomerase: fadB (KPNIH10_00985).
* N-Acetylornithine <=> N-Acetyl-L-glutamate 5-semialdehyde. N-Acetylornithine + 2-Oxoglutarate <=> N-Acetyl-L-glutamate 5-semialdehyde + L-Glutamate (R02283, EC 2.6.1.11). Catalysed by acetylornithine/N-succinyldiaminopimelate aminotransferase: argD (KPNIH10_24375).
* Prunasin <=> Mandelonitrile. Prunasin + H2O <=> Mandelonitrile + D-Glucose (R02558, EC 3.2.1.21). Catalysed by beta-glucosidase: KPNIH10_17730.
* (R,R)-Butane-2,3-diol <=> (R)-Acetoin. (R,R)-Butane-2,3-diol + NAD+ <=> (R)-Acetoin + NADH + H+ (R02946, EC 1.1.1.4). Catalysed by meso-butanediol dehydrogenase / (S,S)-butanediol dehydrogenase / diacetyl reductase: KPNIH10_07120, KPNIH10_15015.
* Prunasin <=> Amygdalin. Prunasin + D-Glucose <=> Amygdalin + H2O (R02985, EC 3.2.1.21). Catalysed by beta-glucosidase: KPNIH10_17730.
* (S)-3-Hydroxybutanoyl-CoA <=> Crotonoyl-CoA. (S)-3-Hydroxybutanoyl-CoA <=> Crotonoyl-CoA + H2O (R03026, EC 4.2.1.17). Catalysed by enoyl-CoA hydratase: KPNIH10_11885; 3-hydroxyacyl-CoA dehydrogenase / enoyl-CoA hydratase / 3-hydroxybutyryl-CoA epimerase: fadJ; 3-hydroxyacyl-CoA dehydrogenase / enoyl-CoA hydratase / 3-hydroxybutyryl-CoA epimerase / enoyl-CoA isomerase: fadB.
* (R)-3-(4-Hydroxyphenyl)lactate <=> 3-(4-Hydroxyphenyl)pyruvate. (R)-3-(4-Hydroxyphenyl)lactate + NAD+ <=> 3-(4-Hydroxyphenyl)pyruvate + NADH + H+ (R03337, EC 1.1.1.237). Catalysed by hydroxycarboxylate dehydrogenase B: KPNIH10_15160.
* (R)-3-(4-Hydroxyphenyl)lactate <=> 3-(4-Hydroxyphenyl)pyruvate. (R)-3-(4-Hydroxyphenyl)lactate + NADP+ <=> 3-(4-Hydroxyphenyl)pyruvate + NADPH + H+ (R03339, EC 1.1.1.237). Catalysed by hydroxycarboxylate dehydrogenase B: KPNIH10_15160.
* (S,S)-Butane-2,3-diol <=> (S)-Acetoin. (S,S)-Butane-2,3-diol + NAD+ <=> (S)-Acetoin + NADH + H+ (R03707, EC 1.1.1.76). Catalysed by meso-butanediol dehydrogenase / (S,S)-butanediol dehydrogenase / diacetyl reductase: KPNIH10_07120, KPNIH10_15015.
* 5-Phosphoribosylamine <=> 5'-Phosphoribosylglycinamide. ATP + 5-Phosphoribosylamine + Glycine <=> ADP + Orthophosphate + 5'-Phosphoribosylglycinamide (R04144, EC 6.3.4.13). Catalysed by phosphoribosylamine---glycine ligase: KPNIH10_01215.
* 5'-Phosphoribosylglycinamide <=> 5'-Phosphoribosyl-N-formylglycinamide. 10-Formyltetrahydrofolate + 5'-Phosphoribosylglycinamide <=> Tetrahydrofolate + 5'-Phosphoribosyl-N-formylglycinamide (R04325, EC 2.1.2.2). Catalysed by phosphoribosylglycinamide formyltransferase 1: purN (KPNIH10_19015).
* 5'-Phosphoribosyl-N-formylglycinamide <=> 2-(Formamido)-N1-(5'-phosphoribosyl)acetamidine. ATP + 5'-Phosphoribosyl-N-formylglycinamide + L-Glutamine + H2O <=> ADP + Orthophosphate + 2-(Formamido)-N1-(5'-phosphoribosyl)acetamidine + L-Glutamate (R04463, EC 6.3.5.3). Catalysed by phosphoribosylformylglycinamidine synthase: KPNIH10_19570.
* 2-(Formamido)-N1-(5'-phosphoribosyl)acetamidine <=> Aminoimidazole ribotide. ATP + 2-(Formamido)-N1-(5'-phosphoribosyl)acetamidine <=> ADP + Orthophosphate + Aminoimidazole ribotide (R04208, EC 6.3.3.1). Catalysed by phosphoribosylformylglycinamidine cyclo-ligase: KPNIH10_19010.
* Aminoimidazole ribotide <=> 5-Carboxyamino-1-(5-phospho-D-ribosyl)imidazole. ATP + Aminoimidazole ribotide + HCO3- <=> ADP + Orthophosphate + 5-Carboxyamino-1-(5-phospho-D-ribosyl)imidazole (R07404, EC 6.3.4.18). Catalysed by 5-(carboxyamino)imidazole ribonucleotide synthase: KPNIH10_06115.
* 5-Carboxyamino-1-(5-phospho-D-ribosyl)imidazole <=> 1-(5-Phospho-D-ribosyl)-5-amino-4-imidazolecarboxylate (R07405, EC 5.4.99.18). Catalysed by 5-(carboxyamino)imidazole ribonucleotide mutase: purE (KPNIH10_06120).
* 1-(5-Phospho-D-ribosyl)-5-amino-4-imidazolecarboxylate <=> 1-(5'-Phosphoribosyl)-5-amino-4-(N-succinocarboxamide)-imidazole. ATP + 1-(5-Phospho-D-ribosyl)-5-amino-4-imidazolecarboxylate + L-Aspartate <=> ADP + Orthophosphate + 1-(5'-Phosphoribosyl)-5-amino-4-(N-succinocarboxamide)-imidazole (R04591, EC 6.3.2.6). Catalysed by phosphoribosylaminoimidazole-succinocarboxamide synthase: KPNIH10_18940.
* 1-(5'-Phosphoribosyl)-5-amino-4-(N-succinocarboxamide)-imidazole <=> 1-(5'-Phosphoribosyl)-5-amino-4-imidazolecarboxamide. 1-(5'-Phosphoribosyl)-5-amino-4-(N-succinocarboxamide)-imidazole <=> Fumarate + 1-(5'-Phosphoribosyl)-5-amino-4-imidazolecarboxamide (R04559, EC 4.3.2.2). Catalysed by adenylosuccinate lyase: KPNIH10_10040.
* 1-(5'-Phosphoribosyl)-5-amino-4-imidazolecarboxamide <=> 1-(5'-Phosphoribosyl)-5-formamido-4-imidazolecarboxamide. 10-Formyltetrahydrofolate + 1-(5'-Phosphoribosyl)-5-amino-4-imidazolecarboxamide <=> Tetrahydrofolate + 1-(5'-Phosphoribosyl)-5-formamido-4-imidazolecarboxamide (R04560, EC 2.1.2.3). Catalysed by phosphoribosylaminoimidazolecarboxamide formyltransferase / IMP cyclohydrolase: purH.
* 5'-Phosphoribosylglycinamide <=> 5'-Phosphoribosyl-N-formylglycinamide. Formate + ATP + 5'-Phosphoribosylglycinamide <=> ADP + Orthophosphate + 5'-Phosphoribosyl-N-formylglycinamide (R06974, EC 6.3.1.21). Catalysed by phosphoribosylglycinamide formyltransferase 2: KPNIH10_16590.
* (2S,3S)-3-Hydroxy-2-methylbutanoyl-CoA <=> 2-Methylacetoacetyl-CoA. (2S,3S)-3-Hydroxy-2-methylbutanoyl-CoA + NAD+ <=> 2-Methylacetoacetyl-CoA + NADH + H+ (R04203, EC 1.1.1.35). Catalysed by 3-hydroxyacyl-CoA dehydrogenase / enoyl-CoA hydratase / 3-hydroxybutyryl-CoA epimerase: fadJ; 3-hydroxyacyl-CoA dehydrogenase / enoyl-CoA hydratase / 3-hydroxybutyryl-CoA epimerase / enoyl-CoA isomerase: fadB.
* (2S,3S)-3-Hydroxy-2-methylbutanoyl-CoA <=> 2-Methylbut-2-enoyl-CoA. (2S,3S)-3-Hydroxy-2-methylbutanoyl-CoA <=> 2-Methylbut-2-enoyl-CoA + H2O (R04204, EC 4.2.1.17). Catalysed by enoyl-CoA hydratase: KPNIH10_11885; 3-hydroxyacyl-CoA dehydrogenase / enoyl-CoA hydratase / 3-hydroxybutyryl-CoA epimerase: fadJ; 3-hydroxyacyl-CoA dehydrogenase / enoyl-CoA hydratase / 3-hydroxybutyryl-CoA epimerase / enoyl-CoA isomerase: fadB.
* 2-Octaprenyl-6-methoxy-1,4-benzoquinone <=> 2-Octaprenyl-3-methyl-6-methoxy-1,4-benzoquinone. 2-Octaprenyl-6-methoxy-1,4-benzoquinone + S-Adenosyl-L-methionine <=> 2-Octaprenyl-3-methyl-6-methoxy-1,4-benzoquinone + S-Adenosyl-L-homocysteine (R04990). Catalysed by demethylmenaquinone methyltransferase / 2-methoxy-6-polyprenyl-1,4-benzoquinol methylase: ubiE.
* 2-Octaprenyl-3-methyl-5-hydroxy-6-methoxy-1,4-benzoquinone <=> Ubiquinone-8. 2-Octaprenyl-3-methyl-5-hydroxy-6-methoxy-1,4-benzoquinone + S-Adenosyl-L-methionine <=> Ubiquinone-8 + S-Adenosyl-L-homocysteine (R05614, EC 2.1.1.64). Catalysed by 2-polyprenyl-6-hydroxyphenyl methylase / 3-demethylubiquinone-9 3-methyltransferase: KPNIH10_18095.
* Ethanol <=> Acetaldehyde. Ethanol + Ubiquinone <=> Acetaldehyde + Ubiquinol (R09479, EC 1.1.5.5). Catalysed by alcohol dehydrogenase (quinone), cytochrome c subunit: KPNIH10_15125.
* meso-2,3-Butanediol <=> (R)-Acetoin. meso-2,3-Butanediol + NAD+ <=> (R)-Acetoin + NADH + H+ (R10505, EC 1.1.1.-). Catalysed by meso-butanediol dehydrogenase / (S,S)-butanediol dehydrogenase / diacetyl reductase: KPNIH10_07120, KPNIH10_15015.
* Links Sinigrin and Sinigrin-6-phosphate. Sinigrin + Protein N(pi)-phospho-L-histidine <=> Sinigrin-6-phosphate + Protein histidine (R13791, EC 2.7.1.-). Catalysed by beta-glucoside PTS system EIICBA component: KPNIH10_17770.
* UDP-glucose <=> D-Glucose 1-phosphate. UTP + D-Glucose 1-phosphate <=> Diphosphate + UDP-glucose (R00289, EC 2.7.7.9). Catalysed by UTP--glucose-1-phosphate uridylyltransferase: KPNIH10_15745, KPNIH10_17455.
* D-Fructose <=> D-Fructose 6-phosphate. ATP + D-Fructose <=> ADP + D-Fructose 6-phosphate (R00760, EC 2.7.1.4). Catalysed by fructokinase: KPNIH10_05390, KPNIH10_06665, KPNIH10_20675.
* Sucrose <=> D-Fructose. Sucrose + H2O <=> D-Fructose + D-Glucose (R00801, EC 3.2.1.20, 3.2.1.26). Catalysed by alpha-glucosidase: KPNIH10_05425, KPNIH10_08450; beta-fructofuranosidase: KPNIH10_06650, KPNIH10_21550.
* UDP-glucose <=> alpha,alpha'-Trehalose 6-phosphate. UDP-glucose + alpha-D-Glucose 6-phosphate <=> UDP + alpha,alpha'-Trehalose 6-phosphate (R02737, EC 2.4.1.15). Catalysed by trehalose 6-phosphate synthase: KPNIH10_16730.
* alpha,alpha'-Trehalose 6-phosphate <=> alpha,alpha-Trehalose. alpha,alpha'-Trehalose 6-phosphate + H2O <=> alpha,alpha-Trehalose + Orthophosphate (R02778, EC 3.1.3.12). Catalysed by trehalose 6-phosphate phosphatase: KPNIH10_16735.
* Enzyme N6-(dihydrolipoyl)lysine + NAD+ <=> Enzyme N6-(lipoyl)lysine + NADH + H+ (R07618, EC 1.8.1.4). Catalysed by dihydrolipoyl dehydrogenase: KPNIH10_04225, KPNIH10_05000.
* Sinigrin-6-phosphate + H2O <=> Allyl isothiocyanate + Sulfate + D-Glucose 6-phosphate (R13792, EC 3.2.1.86). Catalysed by 6-phospho-beta-glucosidase: KPNIH10_08420, KPNIH10_14520, KPNIH10_17765, KPNIH10_19000, KPNIH10_20555, KPNIH10_20640, KPNIH10_21490, KPNIH10_21905.

Other genes on the map:
* glpE (KPNIH10_24610): thiosulfate sulfurtransferase [K02439; EC 2.8.1.1]
* KPNIH10_09825: phosphate acyltransferase [K03621; EC 2.3.1.274]
* KPNIH10_23410: hypothetical protein [K24843]

Modules complete in this genome:
* Valine/isoleucine biosynthesis, pyruvate => valine / 2-oxobutanoate => isoleucine (M00019)
* Cysteine biosynthesis, serine => cysteine (M00021)
* Shikimate pathway, phosphoenolpyruvate + erythrose-4P => chorismate (M00022)
* Tryptophan biosynthesis, chorismate => tryptophan (M00023)
* Phenylalanine biosynthesis, chorismate => phenylpyruvate => phenylalanine (M00024)
* Riboflavin biosynthesis, plants and bacteria, GTP => riboflavin/FMN/FAD (M00125)
* C10-C20 isoprenoid biosynthesis, bacteria (M00364)
* Histidine biosynthesis, PRPP => histidine (M00026)
* Glyoxylate cycle (M00012)
* Menaquinone biosynthesis, chorismate (+ polyprenyl-PP) => menaquinol (M00116)
* Ubiquinone biosynthesis, prokaryotes, chorismate (+ polyprenyl-PP) => ubiquinol (M00117)
* Pantothenate biosynthesis, valine/L-aspartate => pantothenate (M00119)
* Threonine biosynthesis, aspartate => homoserine => threonine (M00018)
* Heme biosynthesis, plants and bacteria, glutamate => heme (M00121)
* C5 isoprenoid biosynthesis, non-mevalonate pathway (M00096)
* Leucine biosynthesis, 2-oxoisovalerate => 2-oxoisocaproate (M00432)
* Siroheme biosynthesis, glutamyl-tRNA => siroheme (M00846)
* dTDP-L-Rha biosynthesis, Glc-1P => dTDP-L-Rha (M00793)
* Ubiquinone biosynthesis, O2-independent, prokaryotes, chorismate (+ polyprenyl-PP) => ubiquinol (M00989)

Related pathways:
* Glycolysis / Gluconeogenesis; Citrate cycle (TCA cycle); Pentose phosphate pathway; Ascorbate and aldarate metabolism; Ubiquinone and other terpenoid-quinone biosynthesis; Arginine biosynthesis; Purine metabolism; Alanine, aspartate and glutamate metabolism; Glycine, serine and threonine metabolism; Monobactam biosynthesis; Cysteine and methionine metabolism; Valine, leucine and isoleucine degradation; Valine, leucine and isoleucine biosynthesis; Lysine biosynthesis; Carbapenem biosynthesis; Histidine metabolism; Tryptophan metabolism; Phenylalanine, tyrosine and tryptophan biosynthesis; Novobiocin biosynthesis; Phosphonate and phosphinate metabolism; Cyanoamino acid metabolism; Starch and sucrose metabolism; Streptomycin biosynthesis; Polyketide sugar unit biosynthesis; Acarbose and validamycin biosynthesis; Glycerophospholipid metabolism; alpha-Linolenic acid metabolism; Glyoxylate and dicarboxylate metabolism; Butanoate metabolism; Riboflavin metabolism; Pantothenate and CoA biosynthesis; Porphyrin metabolism; Terpenoid backbone biosynthesis; Biosynthesis of various plant secondary metabolites; Biosynthesis of siderophore group nonribosomal peptides
